One subsystem of 16bestgem Ectocarpus sp6 SP, a genome-scale metabolic model of Ectocarpus: 3 reactions and 12 genes.

1. 4-Hydroxyphenylethanol:NAD+ oxidoreductase
   H+ + (4-hydroxyphenyl)acetaldehyde + NADH → 4-tyrosol + NAD+  (cytosol)
   Genes: (Ecto_sp6_S_contig83_17520_1 and Ecto_sp6_S_contig309_9354_1) or (Ecto_sp6_S_contig5_13183_1)

2. L-tyrosine:pyruvate aminotransferase
   L-tyrosine + pyruvate ⇌ 3-(4-hydroxyphenyl)pyruvate + L-alanine  (cytosol)
   Genes: (Ecto_sp6_S_contig14_3429_1) or (Ecto_sp6_S_contig4_11586_1)

3. L-Tyrosine:2-oxoglutarate aminotransferase
   L-tyrosine + 2-oxoglutarate ⇌ 3-(4-hydroxyphenyl)pyruvate + L-glutamate  (cytosol)
   Genes: (Ecto_sp6_S_contig57_14301_1) or (Ecto_sp6_S_contig5_13217_1) or (Ecto_sp6_S_contig3_9030_1) or (Ecto_sp6_S_contig45_12543_1) or (Ecto_sp6_S_contig94_18549_1) or (Ecto_sp6_S_contig16_4473_1) or (Ecto_sp6_S_contig12_2023_1)

Subsystem: L-tyrosine degradation III